One subsystem of AGORA2 Streptococcus agalactiae STIR CD 26, a genome-scale metabolic model of Streptococcus agalactiae STIR CD 26, version 2.01: 5 reactions and 6 genes.

reaction | equation | compartment | EC | gene rule | PMID
Alanyl Aminopeptidase (Cys-Gly) | L-cysteinylglycine + Water => L-cysteine + Glycine | cytosol | 3.4.11.1, 3.4.11.2, 3.4.11.23, 3.4.13.-, 3.4.13.18 | (QOR44_RS04050 or SAG0130_RS112655) or SAG0130_RS115045 | -
Gamma-Glutamylcysteine Synthetase | ATP + L-cysteine + L-glutamate => ADP + gamma-L-Glutamyl-L-cysteine + proton + hydrogenphosphate | cytosol | 6.3.2.2 | SAG0130_RS113950 | -
Glutathione Synthetase | ATP + gamma-L-Glutamyl-L-cysteine + Glycine => ADP + Reduced glutathione + proton + hydrogenphosphate | cytosol | 6.3.2.3 | SAG0130_RS113950 | -
glutathione disulfide reductase | 2 Reduced glutathione + Nicotinamide adenine dinucleotide phosphate <=> Oxidized glutathione + proton + Nicotinamide adenine dinucleotide phosphate - reduced | cytosol | 1.8.1.7 | SAG0130_RS111330 | -
trypanothione:hydroperoxide oxidoreductase | N1,N8-Bis(glutathionyl)spermidine + Hydroperoxide <=> Water + ROH + Trypanothione disulfide | cytosol | - | ahpC | -

Genes: QOR44_RS04050, SAG0130_RS112655, SAG0130_RS115045, SAG0130_RS113950, SAG0130_RS111330, ahpC

Subsystem: Glutathione metabolism